KBase model GCF_000317575.1: Pentose phosphate pathway
Organism: Stanieria cyanosphaera PCC 7437
17 reactions and 18 genes.
The model file names no subsystems; reactions are grouped by the subsystem or pathway that their identifiers have in BiGG, VMH, KEGG or MetaCyc, so a group may be only a fragment of its pathway.

- NAD + beta-D-Glucose <=> NADH + H+ + Gluconolactone in the cytosol. beta-D-Glucose:NAD+ 1-oxoreductase (EC 1.1.1.118, 1.1.1.47), encoded by STA7437_RS14435. KEGG R01520.
- NADP + beta-D-Glucose <=> NADPH + H+ + Gluconolactone in the cytosol. beta-D-Glucose:NADP+ 1-oxoreductase (EC 1.1.1.119, 1.1.1.47), encoded by STA7437_RS14435. KEGG R01521.
- H2O + Gluconolactone => H+ + GLCN in the cytosol. D-Glucono-1,5-lactone lactonohydrolase (EC 3.1.1.17), encoded by STA7437_RS07255. KEGG R01519.
- ATP + GLCN <=> ADP + H+ + 6-Phospho-D-gluconate in the cytosol. ATP:D-Gluconate 6-phosphotransferase (EC 2.7.1.12), encoded by STA7437_RS00815. KEGG R01737.
- NADP + 6-Phospho-D-gluconate => NADPH + CO2 + D-Ribulose5-phosphate in the cytosol. 6-Phospho-D-gluconate:NADP+ 2-oxidoreductase (decarboxylating) (EC 1.1.1.351, 1.1.1.44), encoded by STA7437_RS05450. KEGG R01528.
- ribose-5-phosphate <=> D-Ribulose5-phosphate in the cytosol. D-ribose-5-phosphate aldose-ketose-isomerase (EC 5.3.1.6), encoded by STA7437_RS19405. KEGG R01056.
- D-Ribulose5-phosphate <=> D-Xylulose5-phosphate in the cytosol. D-Ribulose-5-phosphate 3-epimerase (EC 5.1.3.1), encoded by STA7437_RS13285. KEGG R01529.
- Phosphate + D-Xylulose5-phosphate => H2O + Glyceraldehyde3-phosphate + Acetylphosphate in the cytosol. D-Xylulose 5-phosphate D-glyceraldehyde-3-phosphate-lyase (adding phosphate; acetyl-phosphate-forming) (EC 4.1.2.22, 4.1.2.9), encoded by STA7437_RS10140. KEGG R01621.
- 2-Keto-3-deoxy-6-phosphogluconate <=> Pyruvate + Glyceraldehyde3-phosphate in the cytosol. 2-dehydro-3-deoxy-D-gluconate-6-phosphate D-glyceraldehyde-3-phosphate-lyase (EC 4.1.2.-, 4.1.2.14), encoded by STA7437_RS05110. KEGG R05605.
- Glyceraldehyde3-phosphate + Sedoheptulose7-phosphate <=> D-fructose-6-phosphate + D-Erythrose4-phosphate in the cytosol. sedoheptulose-7-phosphate:D-glyceraldehyde-3-phosphate glyceronetransferase (EC 2.2.1.2), encoded by STA7437_RS05490 and STA7437_RS14820. KEGG R08575.
- deoxyribose-5-phosphate <=> Acetaldehyde + Glyceraldehyde3-phosphate in the cytosol. 2-deoxy-D-ribose-5-phosphate acetaldehyde-lyase (D-glyceraldehyde-3-phosphate-forming) (EC 4.1.2.4), encoded by STA7437_RS21045. KEGG R01066.
- Glyceraldehyde3-phosphate + Sedoheptulose7-phosphate <=> ribose-5-phosphate + D-Xylulose5-phosphate in the cytosol. Sedoheptulose-7-phosphate:D-glyceraldehyde-3-phosphate glycolaldehyde transferase (EC 2.2.1.1), encoded by STA7437_RS14215 and STA7437_RS04455 and STA7437_RS12205. KEGG R01641.
- ATP + D-Ribose <=> ADP + H+ + ribose-5-phosphate in the cytosol. ATP:D-ribose 5-phosphotransferase (EC 2.7.1.15), encoded by STA7437_RS09525. KEGG R01051.
- ATP + ribose-5-phosphate <=> AMP + H+ + PRPP in the cytosol. ATP:D-ribose-5-phosphate diphosphotransferase (EC 2.7.6.1), encoded by STA7437_RS05410. KEGG R01049.
- ADP + H+ + deoxyribose-5-phosphate <=> ATP + Thyminose in the cytosol. Deoxyribokinase (EC 2.7.1.15), encoded by STA7437_RS09525. KEGG R02750.
- NADP + beta-D-Glucose 6-phosphate <=> NADPH + H+ + 6-phospho-D-glucono-1-5-lactone in the cytosol. beta-D-Glucose-6-phosphate:NADP+ 1-oxoreductase (EC 1.1.1.49), encoded by STA7437_RS14815. KEGG R02736.
- H2O + 6-phospho-D-glucono-1-5-lactone => H+ + 6-Phospho-D-gluconate in the cytosol. 6-Phospho-D-glucono-1,5-lactone lactonohydrolase (EC 3.1.1.31), encoded by STA7437_RS03495. KEGG R02035.